De Novo Triacylglycerol Biosynthesis TG(22:0/14:0/15:0) (SMP0026571, PW027446)

Organism: Homo sapiens
Category: Metabolic

Reactions and transport:
1. NADH + Dihydroxyacetone phosphate + Hydrogen Ion => NAD + Glycerol 3-phosphate; catalyst: Glycerol-3-phosphate dehydrogenase [NAD(+)], cytoplasmic (GPD1)
2. Docosanoyl-CoA + Glycerol 3-phosphate => Coenzyme A + LPA(22:0/0:0); catalyst: Glycerol-3-phosphate acyltransferase 1, mitochondrial (GPAM)
3. Tetradecanoyl-CoA + LPA(22:0/0:0) => Coenzyme A + PA(22:0/14:0); catalyst: 1-acyl-sn-glycerol-3-phosphate acyltransferase alpha (AGPAT1)
4. Water + PA(22:0/14:0) => DG(22:0/14:0/0:0) + Phosphate; catalyst: Phosphatidate phosphatase LPIN1 (LPIN1)
5. Pentadecanoyl-CoA + DG(22:0/14:0/0:0) => Coenzyme A + TG(22:0/14:0/15:0); catalyst: Diacylglycerol O-acyltransferase 1 (DGAT1)

Linked pathways:
Glycolysis via Dihydroxyacetone phosphate

Proteins:
Glycerol-3-phosphate acyltransferase 1, mitochondrial (GPAM, Q9HCL2); Glycerol-3-phosphate dehydrogenase [NAD(+)], cytoplasmic (GPD1, P21695); 1-acyl-sn-glycerol-3-phosphate acyltransferase alpha (AGPAT1, Q99943); Diacylglycerol O-acyltransferase 1 (DGAT1, O75907); Phosphatidate phosphatase LPIN1 (LPIN1, Q14693)

Metabolites:
Coenzyme A; DG(22:0/14:0/0:0); Dihydroxyacetone phosphate; Docosanoyl-CoA; Glycerol 3-phosphate; Hydrogen Ion; LPA(22:0/0:0); NAD; NADH; PA(22:0/14:0); Pentadecanoyl-CoA; Phosphate; TG(22:0/14:0/15:0); Tetradecanoyl-CoA; Water

Summary:
A triglyceride (TG, triacylglycerol, TAG, or triacylglyceride) is an ester derived from glycerol and three fatty acids. Triglycerides are the main constituents of body fat in humans and other animals, as well as vegetable fat. They are also present in the blood to enable the bidirectional transference of adipose fat and blood glucose from the liver, and are a major component of human skin oils. (Wikipedia) De novo biosynthesis of triglycerides is also known as the phosphatidic acid pathway, and it is mainly associated with the liver and adipose tissue. All membrane-localized enzymes are coloured dark green in the image. First, dihydroxyacetone phosphate (or glycerone phosphate) from glycolysis is used by the cytosolic enzyme glycerol-3-phosphate dehydrogenase [NAD(+)] to synthesize sn-glycerol 3-phosphate. Second, the mitochondrial outer membrane enzyme glycerol-3-phosphate acyltransferase esterifies an acyl-group to the sn-1 position of sn-glycerol 3-phosphate to form 1-acyl-sn-glycerol 3-phosphate (lysophosphatidic acid or LPA). The next three steps are localized to the endoplasmic reticulum membrane. The enzyme 1-acyl-sn-glycerol-3-phosphate acyltransferase converts LPA into phosphatidic acid (1,2-diacyl-sn-glycerol 3-phosphate) by esterifying an acyl-group to the sn-2 position of the glycerol backbone. Next, magnesium-dependent phosphatidate phosphatase catalyzes the conversion of phosphatidic acid into diacylglycerol. Last, the enzyme diacylglycerol O-acyltransferase synthesizes triacylglycerol from diacylglycerol and a fatty acyl-CoA.

References:
PMID 18238778, PMID 21873652, PMID 16214399, PMID 8944226, PMID 24549054, PMID 7772607, PMID 14702039, PMID 17974005